Beta-alanine metabolism in Helicobacter pylori Shi417
Subsystem of AGORA2 Helicobacter pylori Shi417, a genome-scale metabolic model of Helicobacter pylori Shi417, version 2.01. It holds 3 reactions and 4 genes.
Reactions are grouped by the subsystem they have in other AGORA2 strains.

reaction | equation | compartment | EC | gene rule | PMID
ABUTD: Aminobutyraldehyde Dehydrogenase | 4-Aminobutanal + H2O + NAD+ -> 4-Aminobutanoate + 2 H+ + NADH | cytoplasm | 1.2.1.-, 1.2.1.19, 1.2.1.3 | HPSH417_RS05755 or WP_000860954.1 | -
ASP1DC: Aspartate 1-Decarboxylase | L-aspartate + H+ -> beta-alanine + CO2 | cytoplasm | 4.1.1.11, 4.1.1.15 | 1163739.3.33.peg | -
BAMHH: beta-Alanyl-N(pai)-methyl-L-histidine hydrolase | Anserine + H2O <-> 3-Methylhistidine + beta-alanine | cytoplasm | - | HPSH417_RS02005 | -